Citrate cycle (TCA cycle) in Pseudomonas putida (strain GB-1)
Subsystem of Path2Models BMID000000140423, a genome-scale metabolic model of Pseudomonas putida (strain GB-1). It holds 26 reactions and 50 genes.
The model assigns no subsystems; reactions are grouped by the KEGG pathway of their KEGG reaction, so a group may be only a fragment of its pathway. Arrows are two-way because the pipeline did not curate directions.

1. oxalosuccinate carboxy-lyase (2-oxoglutarate-forming), EC 1.1.1.41, 1.1.1.42, 4.1.1.-
   H(+) + oxalatosuccinate(3-) ⇌ CO(2) + 2-oxoglutarate  (intracellular)
   Genes: PputGB1_3616 or PputGB1_3617 or MetaCyc_GIXB_3679_MONOMER

2. R00621, EC 1.2.4.2
   2 H(+) + 2-oxoglutarate + Thiamine diphosphate ⇌ CO(2) + 3-Carboxy-1-hydroxypropyl-ThPP  (intracellular)
   Genes: PputGB1_3760 or PputGB1_3758 or PputGB1_3759 or PputGB1_3965 or PputGB1_5416

3. R03316, EC 1.2.4.2
   [Dihydrolipoyllysine-residue succinyltransferase] S-succinyldihydrolipoyllysine + Thiamine diphosphate ⇌ 3-Carboxy-1-hydroxypropyl-ThPP + Enzyme N6-(lipoyl)lysine  (intracellular)
   Genes: PputGB1_3760 or PputGB1_3758 or PputGB1_3759 or PputGB1_3965 or PputGB1_5416

4. R03270, EC 1.2.4.1
   H(+) + [Dihydrolipoyllysine-residue acetyltransferase] S-acetyldihydrolipoyllysine + Thiamine diphosphate ⇌ 2-Hydroxyethyl-ThPP + Enzyme N6-(lipoyl)lysine  (intracellular)
   Genes: PputGB1_0367 or PputGB1_0599 or PputGB1_0600 or PputGB1_0366 or PputGB1_0598 or PputGB1_3758 or PputGB1_3965 or PputGB1_5416

5. pyruvate:thiamin diphosphate acetaldehydetransferase (decarboxylating), EC 1.2.4.1, 2.2.1.6, 4.1.1.1
   H(+) + H(+) + pyruvate + Thiamine diphosphate ⇌ CO(2) + 2-Hydroxyethyl-ThPP  (intracellular)
   Genes: PputGB1_0367 or PputGB1_0599 or PputGB1_0600 or PputGB1_2585 or PputGB1_4257 or PputGB1_4418 or PputGB1_4677 or PputGB1_4678 or PputGB1_0366 or PputGB1_0598 or PputGB1_3758 or PputGB1_3965 or PputGB1_5416 or MetaCyc_GIXB_376_MONOMER or MetaCyc_GIXB_617_MONOMER

6. ATP:oxaloacetate carboxy-lyase (transphosphorylating;phosphoenolpyruvate-forming), EC 4.1.1.49
   CO(2) + ADP + phosphoenolpyruvate ⇌ ATP + oxaloacetate  (intracellular)
   Genes: PputGB1_0278 or PputGB1_1110 or MetaCyc_GIXB_287_MONOMER

7. acetyl-CoA:oxaloacetate C-acetyltransferase (thioester-hydrolysing), EC 2.3.3.1, 2.3.3.3, 4.1.3.7
   H2O + acetyl-CoA(4-) + oxaloacetate ⇌ H(+) + CoA + citrate  (intracellular)
   Genes: PputGB1_3765 or MetaCyc_GIXB_3828_MONOMER

8. citrate hydro-lyase (cis-aconitate-forming), EC 4.2.1.3, 4.2.1.4
   H2O + cis-aconitate(3-) ⇌ citrate  (intracellular)
   Genes: PputGB1_1654 or PputGB1_1937 or PputGB1_1940 or MetaCyc_GIXB_1704_MONOMER or MetaCyc_GIXB_2000_MONOMER or MetaCyc_GIXB_1997_MONOMER

9. acetyl-CoA:oxaloacetate C-acetyltransferase [(pro-S)-carboxymethyl-forming, ADP-phosphorylating], EC 2.3.3.8, 4.1.3.6
   CoA + citrate + ATP ⇌ acetyl-CoA(4-) + oxaloacetate + ADP + phosphate  (intracellular)
   Genes: PputGB1_3765

10. acetyl-CoA:enzyme N6-(dihydrolipoyl)lysine S-acetyltransferase, EC 2.3.1.12
   dihydrolipoylprotein + acetyl-CoA(4-) ⇌ CoA + [Dihydrolipoyllysine-residue acetyltransferase] S-acetyldihydrolipoyllysine  (intracellular)
   Genes: PputGB1_0366 or PputGB1_0598 or PputGB1_0367 or PputGB1_0599 or PputGB1_0600 or PputGB1_3758 or PputGB1_3965 or PputGB1_5416

11. pyruvate:ferredoxin 2-oxidoreductase (CoA-acetylating), EC 1.2.7.-, 1.2.7.1
   H(+) + CO(2) + reduced ferredoxin + acetyl-CoA(4-) ⇌ CoA + oxidized ferredoxin + pyruvate  (intracellular)
   Genes: PputGB1_0366 or PputGB1_0367 or PputGB1_0598 or PputGB1_0599 or PputGB1_0600 or PputGB1_3758 or PputGB1_3965 or PputGB1_5416

12. 2-oxoglutarate:ferredoxin oxidoreductase (decarboxylating), EC 1.2.7.3
   2 H(+) + CO(2) + 2 reduced ferredoxin + succinyl-CoA(5-) ⇌ CoA + 2 oxidized ferredoxin + 2-oxoglutarate  (intracellular)
   Genes: PputGB1_3758 or PputGB1_3759 or PputGB1_3760 or PputGB1_3965 or PputGB1_5416

13. Isocitrate:NAD+ oxidoreductase (decarboxylating), EC 1.1.1.286, 1.1.1.41
   NAD(+) + isocitrate(3-) ⇌ NADH(2-) + CO(2) + 2-oxoglutarate  (intracellular)
   Genes: PputGB1_3616 or PputGB1_3617

14. GTP:oxaloacetate carboxy-lyase (adding GTP;phosphoenolpyruvate-forming), EC 4.1.1.32
   H(+) + oxaloacetate + GTP ⇌ CO(2) + GDP(2-) + phosphoenolpyruvate  (intracellular)
   Genes: PputGB1_0278 or PputGB1_1110

15. ITP:oxaloacetate carboxy-lyase (adding ITP; phosphoenolpyruvate-forming), EC 4.1.1.32, 4.1.1.49
   H(+) + CO(2) + phosphoenolpyruvate + IDP ⇌ ITP(3-) + oxaloacetate  (intracellular)
   Genes: PputGB1_0278 or PputGB1_1110

16. Succinate:CoA ligase (IDP-forming), EC 6.2.1.4
   H(+) + phosphate + IDP + succinyl-CoA(5-) ⇌ CoA + succinate(2-) + ITP(3-)  (intracellular)
   Genes: PputGB1_3756 or PputGB1_3757

17. Succinate:CoA ligase (ADP-forming), EC 6.2.1.4, 6.2.1.5
   ADP + phosphate + succinyl-CoA(5-) ⇌ CoA + succinate(2-) + ATP  (intracellular)
   Genes: PputGB1_3756 or PputGB1_3757

18. Succinate:CoA ligase (GDP-forming), EC 6.2.1.4
   H(+) + CoA + succinate(2-) + GTP ⇌ GDP(2-) + phosphate + succinyl-CoA(5-)  (intracellular)
   Genes: PputGB1_3756 or PputGB1_3757

19. succinyl-CoA:enzyme N6-(dihydrolipoyl)lysine S-succinyltransferase, EC 2.3.1.61
   dihydrolipoylprotein + succinyl-CoA(5-) ⇌ CoA + [Dihydrolipoyllysine-residue succinyltransferase] S-succinyldihydrolipoyllysine  (intracellular)
   Genes: PputGB1_3759 or PputGB1_3758 or PputGB1_3760 or PputGB1_3965 or PputGB1_5416

20. Succinate:ubiquinone oxidoreductase, EC 1.3.5.1
   succinate(2-) + Ubiquinone ⇌ Ubiquinol + fumarate(2-)  (intracellular)
   Genes: PputGB1_3761 or PputGB1_3762 or PputGB1_3763 or PputGB1_3764

21. (S)-malate hydro-lyase (fumarate-forming), EC 4.2.1.2
   H2O + fumarate(2-) ⇌ (S)-malate  (intracellular)
   Genes: PputGB1_0951 or PputGB1_1346 or PputGB1_4454 or MetaCyc_GIXB_1381_MONOMER or MetaCyc_GIXB_982_MONOMER

22. (S)-malate:NAD+ oxidoreductase, EC 1.1.1.299, 1.1.1.37, 1.1.1.38
   H(+) + NADH(2-) + oxaloacetate ⇌ NAD(+) + (S)-malate  (intracellular)
   Genes: PputGB1_0697 or MetaCyc_GIXB_1060_MONOMER

23. enzyme N6-(dihydrolipoyl)lysine:NAD+ oxidoreductase, EC 1.8.1.4
   H(+) + NADH(2-) + Enzyme N6-(lipoyl)lysine ⇌ dihydrolipoylprotein + NAD(+)  (intracellular)
   Genes: PputGB1_3758 or PputGB1_3965 or PputGB1_5416 or PputGB1_3759 or PputGB1_3760 or PputGB1_3962 or PputGB1_3963 or PputGB1_3964 or PputGB1_0366 or PputGB1_0367 or PputGB1_0598 or PputGB1_0599 or PputGB1_0600

24. Pyruvate:carbon-dioxide ligase (ADP-forming), EC 6.4.1.1
   pyruvate + ATP + bicarbonate ⇌ H(+) + oxaloacetate + ADP + phosphate  (intracellular)
   Genes: PputGB1_5395 or PputGB1_5396 or MetaCyc_GIXB_5481_MONOMER

25. Isocitrate:NADP+ oxidoreductase, EC 1.1.1.42
   H(+) + oxalatosuccinate(3-) + NADPH ⇌ NADP(+) + isocitrate(3-)  (intracellular)
   Genes: PputGB1_3616 or PputGB1_3617

26. isocitrate hydro-lyase (cis-aconitate-forming), EC 4.2.1.3
   H2O + cis-aconitate(3-) ⇌ isocitrate(3-)  (intracellular)
   Genes: PputGB1_1654 or PputGB1_1937 or PputGB1_1940

Genes: PputGB1_0367, PputGB1_0599, PputGB1_0600, PputGB1_2585, PputGB1_4257, PputGB1_4418, PputGB1_4677, PputGB1_4678, PputGB1_0366, PputGB1_0598, PputGB1_3758, PputGB1_3965, PputGB1_5416, MetaCyc_GIXB_376_MONOMER, MetaCyc_GIXB_617_MONOMER, PputGB1_3759, PputGB1_3760, PputGB1_3962, PputGB1_3963, PputGB1_3964, PputGB1_0278, PputGB1_1110, MetaCyc_GIXB_287_MONOMER, PputGB1_3756, PputGB1_3757, PputGB1_3616, PputGB1_3617, MetaCyc_GIXB_3679_MONOMER, PputGB1_0951, PputGB1_1346, PputGB1_4454, MetaCyc_GIXB_1381_MONOMER, MetaCyc_GIXB_982_MONOMER, PputGB1_1654, PputGB1_1937, PputGB1_1940, MetaCyc_GIXB_1704_MONOMER, MetaCyc_GIXB_2000_MONOMER, MetaCyc_GIXB_1997_MONOMER, PputGB1_3765, MetaCyc_GIXB_3828_MONOMER, PputGB1_0697, MetaCyc_GIXB_1060_MONOMER, PputGB1_5395, PputGB1_5396, MetaCyc_GIXB_5481_MONOMER, PputGB1_3761, PputGB1_3762, PputGB1_3763, PputGB1_3764